De Novo Triacylglycerol Biosynthesis TG(22:0/10:0/20:0) (SMP0026553, PW027428)

Organism: Homo sapiens
Category: Metabolic

Description:
A triglyceride (TG, triacylglycerol, TAG, or triacylglyceride) is an ester derived from glycerol and three fatty acids. Triglycerides are the main constituents of body fat in humans and other animals, as well as vegetable fat. They are also present in the blood to enable the bidirectional transference of adipose fat and blood glucose from the liver, and are a major component of human skin oils. (Wikipedia) De novo biosynthesis of triglycerides is also known as the phosphatidic acid pathway, and it is mainly associated with the liver and adipose tissue. All membrane-localized enzymes are coloured dark green in the image. First, dihydroxyacetone phosphate (or glycerone phosphate) from glycolysis is used by the cytosolic enzyme glycerol-3-phosphate dehydrogenase [NAD(+)] to synthesize sn-glycerol 3-phosphate. Second, the mitochondrial outer membrane enzyme glycerol-3-phosphate acyltransferase esterifies an acyl-group to the sn-1 position of sn-glycerol 3-phosphate to form 1-acyl-sn-glycerol 3-phosphate (lysophosphatidic acid or LPA). The next three steps are localized to the endoplasmic reticulum membrane. The enzyme 1-acyl-sn-glycerol-3-phosphate acyltransferase converts LPA into phosphatidic acid (1,2-diacyl-sn-glycerol 3-phosphate) by esterifying an acyl-group to the sn-2 position of the glycerol backbone. Next, magnesium-dependent phosphatidate phosphatase catalyzes the conversion of phosphatidic acid into diacylglycerol. Last, the enzyme diacylglycerol O-acyltransferase synthesizes triacylglycerol from diacylglycerol and a fatty acyl-CoA.

Proteins:
Glycerol-3-phosphate acyltransferase 1, mitochondrial (GPAM, Q9HCL2); Glycerol-3-phosphate dehydrogenase [NAD(+)], cytoplasmic (GPD1, P21695); 1-acyl-sn-glycerol-3-phosphate acyltransferase alpha (AGPAT1, Q99943); Diacylglycerol O-acyltransferase 1 (DGAT1, O75907); Phosphatidate phosphatase LPIN1 (LPIN1, Q14693)

Metabolites:
Coenzyme A; DG(22:0/10:0/0:0); Decanoyl-CoA; Dihydroxyacetone phosphate; Docosanoyl-CoA; Eicosanoyl-CoA; Glycerol 3-phosphate; Hydrogen Ion; LPA(22:0/0:0); NAD; NADH; PA(22:0/10:0); Phosphate; TG(22:0/10:0/20:0); Water

Reactions:
1. NADH + Dihydroxyacetone phosphate + Hydrogen Ion => NAD + Glycerol 3-phosphate; catalyst: Glycerol-3-phosphate dehydrogenase [NAD(+)], cytoplasmic (GPD1)
2. Docosanoyl-CoA + Glycerol 3-phosphate => Coenzyme A + LPA(22:0/0:0); catalyst: Glycerol-3-phosphate acyltransferase 1, mitochondrial (GPAM)
3. Decanoyl-CoA + LPA(22:0/0:0) => Coenzyme A + PA(22:0/10:0); catalyst: 1-acyl-sn-glycerol-3-phosphate acyltransferase alpha (AGPAT1)
4. Water + PA(22:0/10:0) => DG(22:0/10:0/0:0) + Phosphate; catalyst: Phosphatidate phosphatase LPIN1 (LPIN1)
5. Eicosanoyl-CoA + DG(22:0/10:0/0:0) => Coenzyme A + TG(22:0/10:0/20:0); catalyst: Diacylglycerol O-acyltransferase 1 (DGAT1)

Linked pathways:
Glycolysis via Dihydroxyacetone phosphate

References:
PMID 18238778, PMID 21873652, PMID 16214399, PMID 8944226, PMID 24549054, PMID 7772607, PMID 14702039, PMID 17974005